Pathway: Pentose and glucuronate interconversions - Pseudoalteromonas sp. SM9913
KEGG pathway psm00040
Organism: Pseudoalteromonas sp. SM9913 (Prokaryotes > Bacteria > other Gammaproteobacteria > Pseudoalteromonas)
Projected from a reference pathway through KEGG orthologs, so not all of it need apply to this organism.
Class: Metabolism > Carbohydrate metabolism

## Reactions
- D-Glucose 1-phosphate => UDP-glucose. UTP + D-Glucose 1-phosphate <=> Diphosphate + UDP-glucose (R00289, EC 2.7.7.9). Catalysed by UTP--glucose-1-phosphate uridylyltransferase: PSM_A0461, PSM_A1265, galU (PSM_A2317).
- D-Ribulose 5-phosphate <=> D-Xylulose 5-phosphate (R01529, EC 5.1.3.1). Catalysed by ribulose-phosphate 3-epimerase: rpe (PSM_A0316).

## Compounds on the reference map, across all species
Pyruvate; 2-Oxoglutarate; UDP-glucose; D-Glucose 1-phosphate; Glycerone phosphate; Glycerol; UDP-glucuronate; D-Xylose; D-Glucuronate; D-Ribulose 5-phosphate; 2-Dehydro-3-deoxy-D-gluconate; D-Arabinose; D-Xylulose 5-phosphate; L-Arabinose; Glycolaldehyde; D-Ribulose; D-Xylulose; L-Xylulose; D-Galacturonate; Xylitol; 2,5-Dioxopentanoate; Pectate; Ribitol; D-Lyxose; D-Xylonate; L-Ribulose; D-Mannonate; L-Arabitol; D-Tagaturonate; 3-Dehydro-L-gulonate; Pectin; CDP-ribitol; L-Gulonate; D-Altronate; D-Fructuronate; D-Ribitol 5-phosphate; L-Ribulose 5-phosphate; L-Lyxose; D-Arabitol; D-Xylonolactone; Digalacturonate; L-Glyceraldehyde; D-Xylono-1,4-lactone; beta-D-Glucuronoside; L-Xylulose 5-phosphate; 2-Dehydro-3-deoxy-D-xylonate; 5-Dehydro-4-deoxy-D-glucuronate; (4S)-4,6-Dihydroxy-2,5-dioxohexanoate; (4R,5S)-4,5,6-Trihydroxy-2,3-dioxohexanoate; D-Glucuronate 1-phosphate; L-Xylonate; L-Lyxonate; 4-(4-Deoxy-alpha-D-gluc-4-enuronosyl)-D-galacturonate; L-Xylulose 1-phosphate; 3-Dehydro-L-gulonate 6-phosphate; L-Galactonate; 2-Dehydro-3-deoxy-L-galactonate; D-Ribulose 1-phosphate; 4-Deoxy-L-threo-hex-4-enopyranuronate

## Related pathways
- Glycolysis / Gluconeogenesis; Citrate cycle (TCA cycle); Pentose phosphate pathway; Galactose metabolism; Starch and sucrose metabolism; Amino sugar and nucleotide sugar metabolism; Glycerolipid metabolism; Inositol phosphate metabolism; Riboflavin metabolism
